One subsystem of 315405.105 (emmamglass/ProbioticsAndWomensHealth), a genome-scale metabolic model of Streptococcus gallolyticus: 13 reactions and 24 genes.
The model file names no subsystems; reactions are grouped by the subsystem or pathway that their identifiers have in BiGG, VMH, KEGG or MetaCyc, so a group may be only a fragment of its pathway.
Gene identifiers with a prefix, such as mdx:BTO20_18015, appear to be sequence matches in KEGG and can belong to other species.

- 2 Quinol + O2 → 2 Chinone + 2 H2O in the cytosol. Hydroquinone:oxygen oxidoreductase (EC 1.14.18.1), encoded by mdx:BTO20_18015.
- 5-Amino-6--5-phosphoribitylaminouracil + H2O → 4--1-D-Ribitylamino-5-aminouracil + Phosphate in the cytosol. 5-amino-6-(5-phosphoribitylamino)uracil phosphatase (EC 3.1.3.-, 3.1.3.104), encoded by sga:GALLO_0351 or lko:ABN16_13025 or bsia:CWD84_19885 or erm:EYR00_04730 or bso:BSNT_06749 or bbev:BBEV_1660 or pms:KNP414_03719 or lali:LA20249_08940 or gtk:GT3570_09665 or swa:A284_08860 or spat:A0O21_04235 or ssah:HSISS4_00894 or bacy:QF06_16345 or ege:EM595_1046.
- 4--1-D-Ribitylamino-5-aminouracil + 3-4-dihydroxy-2-butanone4-phosphate → 2 H2O + Phosphate + H+ + 6-7-Dimethyl-8--1-D-ribityllumazine in the cytosol. 5-amino-6-(D-ribitylamino)uracil butanedionetransferase (EC 2.5.1.78), encoded by sga:GALLO_0695.
- 2 6-7-Dimethyl-8--1-D-ribityllumazine + H+ → Riboflavin + 4--1-D-Ribitylamino-5-aminouracil in the cytosol. 6,7-Dimethyl-8-(1-D-ribityl)lumazine:6,7-dimethyl-8-(1-D-ribityl) (EC 2.5.1.9), encoded by sgg:SGGBAA2069_c06500.
- Riboflavin + ATP ⇌ FMN + ADP in the cytosol. ATP:riboflavin 5'-phosphotransferase (EC 2.7.1.26), encoded by fsa:C5Q98_01020 or sbr:SY1_23010 or sgg:SGGBAA2069_c11480.
- ATP + FMN → FAD + PPi in the cytosol. ATP:FMN adenylyltransferase (EC 2.7.7.2), encoded by fsa:C5Q98_01020 or sbr:SY1_23010 or sgg:SGGBAA2069_c11480.
- H2O + FMN → Phosphate + H+ + Riboflavin in the cytosol. Fmn Hydrolase (EC 3.1.3.-, 3.1.3.102, 3.1.3.2), encoded by erm:EYR00_04730 or lali:LA20249_08940 or spat:A0O21_04235 or ssah:HSISS4_00894 or ege:EM595_1046.
- D-Ribulose5-phosphate → 3-4-dihydroxy-2-butanone4-phosphate + Formate + H+ in the cytosol. 3,4-Dihydroxy-2-butanone 4-phosphate synthase (EC 4.1.99.12), encoded by sgg:SGGBAA2069_c06510.
- 3 H2O + GTP → 2,5-Diamino-6-(5'-phosphoribosylamino)-4-pyrimidineone + PPi + Formate + 3 H+ in the cytosol. GTP 7,8-8,9-dihydrolase (diphosphate-forming) (EC 3.5.4.25), encoded by sgg:SGGBAA2069_c06510 or arn:CGK93_10245.
- NADH + H+ + 2,5-Diamino-6-(5'-phosphoribosylamino)-4-pyrimidineone ⇌ 2,5-diamino-6-ribitylamino-4(3H)-pyrimidinone 5'-phosphate + NAD in the cytosol. 2,5-Diamino-6-(5-Phospho-D-Ribitylamino)Pyrimidin-4(3H)-One:Nad+ 1'-Oxidoreductase (EC 1.1.1.302), encoded by lali:LA20249_09045.
- NADPH + H+ + 2,5-Diamino-6-(5'-phosphoribosylamino)-4-pyrimidineone ⇌ NADP + 2,5-diamino-6-ribitylamino-4(3H)-pyrimidinone 5'-phosphate in the cytosol. 2,5-Diamino-6-(5-Phospho-D-Ribitylamino)Pyrimidin-4(3H)-One:Nadp+ 1'-Oxidoreductase (EC 1.1.1.302), encoded by lali:LA20249_09045.
- H2O + H+ + 2,5-Diamino-6-(5'-phosphoribosylamino)-4-pyrimidineone → 5-Amino-6--5-phosphoribosylaminouracil + NH3 in the cytosol. 2,5-Diamino-6-hydroxy-4-(5-phosphoribosylamino)-pyrimidine 2-aminohydrolase (EC 3.5.4.26), encoded by sgg:SGGBAA2069_c06490.
- NADP + 5-Amino-6--5-phosphoribitylaminouracil ⇌ NADPH + H+ + 5-Amino-6--5-phosphoribosylaminouracil in the cytosol. 5-Amino-6-(5-Phosphoribitylamino)Uracil:Nadp+ 1'-Oxidoreductase (EC 1.1.1.193), encoded by sgg:SGGBAA2069_c06490.

Subsystem: Riboflavin metabolism